Pathway: Viral life cycle - HIV-1 - Alteromonas stellipolaris LMG 21856
KEGG pathway asp03250
Organism: Alteromonas stellipolaris LMG 21856 (Prokaryotes > Bacteria > other Gammaproteobacteria > Alteromonas)
Genes are placed on KEGG's reference pathway by orthology. The organism may not use every step.
Class: Genetic Information Processing > Information processing in viruses

## Genes
* AOR13_2859: Peptidyl-prolyl cis-trans isomerase PpiA precursor [K03767; EC 5.2.1.8]
